A KEGG organism pathway
Organism: Yersinia enterocolitica subsp. palearctica 105.5R(r) (serotype:O:9) (Prokaryotes > Bacteria > Enterobacteria > Yersinia) (part 1 of 2)
Projected from a reference pathway through KEGG orthologs, so not all of it need apply to this organism.

## Reaction sequence 1
1. beta-D-Glucose 6-phosphate <=> D-Glucono-1,5-lactone 6-phosphate. beta-D-Glucose 6-phosphate + NADP+ <=> D-Glucono-1,5-lactone 6-phosphate + NADPH + H+ (R02736, EC 1.1.1.363, 1.1.1.49). Catalysed by glucose-6-phosphate 1-dehydrogenase: YE105_C1908. Alternatively: beta-D-Glucose 6-phosphate + NAD+ <=> D-Glucono-1,5-lactone 6-phosphate + NADH + H+ (R10907, EC 1.1.1.363). Catalysed by glucose-6-phosphate 1-dehydrogenase: YE105_C1908.
2. D-Glucono-1,5-lactone 6-phosphate <=> 6-Phospho-D-gluconate. D-Glucono-1,5-lactone 6-phosphate + H2O <=> 6-Phospho-D-gluconate (R02035, EC 3.1.1.31). Catalysed by 6-phosphogluconolactonase: YE105_C1370, YE105_C3487.
3. 6-Phospho-D-gluconate <=> D-Ribulose 5-phosphate. 6-Phospho-D-gluconate + NADP+ <=> D-Ribulose 5-phosphate + CO2 + NADPH + H+ (R01528, EC 1.1.1.44). Catalysed by 6-phosphogluconate dehydrogenase: YE105_C1512. Alternatively: 6-Phospho-D-gluconate + NAD+ <=> D-Ribulose 5-phosphate + CO2 + NADH + H+ (R10221, EC 1.1.1.343). Catalysed by 6-phosphogluconate dehydrogenase: YE105_C1512.
4. D-Ribulose 5-phosphate <=> D-Xylulose 5-phosphate (R01529, EC 5.1.3.1). Catalysed by ribulose-phosphate 3-epimerase: YE105_C3686.
5. From the product of step 3: D-Ribulose 5-phosphate <=> D-Ribose 5-phosphate. D-Ribose 5-phosphate <=> D-Ribulose 5-phosphate (R01056, EC 5.3.1.6). Catalysed by ribose 5-phosphate isomerase A: YE105_C0764.
6. D-Ribose 5-phosphate + D-Xylulose 5-phosphate <=> Sedoheptulose 7-phosphate + D-Glyceraldehyde 3-phosphate. Sedoheptulose 7-phosphate + D-Glyceraldehyde 3-phosphate <=> D-Ribose 5-phosphate + D-Xylulose 5-phosphate (R01641, EC 2.2.1.1). Catalysed by transketolase: YE105_C3174.
7. Sedoheptulose 7-phosphate + D-Glyceraldehyde 3-phosphate <=> D-Erythrose 4-phosphate + D-Fructose 6-phosphate (R08575, EC 2.2.1.2). Catalysed by transaldolase: YE105_C0611.
8. D-Erythrose 4-phosphate + D-Xylulose 5-phosphate <=> D-Fructose 6-phosphate + D-Glyceraldehyde 3-phosphate. D-Fructose 6-phosphate + D-Glyceraldehyde 3-phosphate <=> D-Erythrose 4-phosphate + D-Xylulose 5-phosphate (R01067, EC 2.2.1.1). Catalysed by transketolase: YE105_C3174.
9. D-Fructose 6-phosphate <=> alpha-D-Glucose 6-phosphate. alpha-D-Glucose 6-phosphate <=> D-Fructose 6-phosphate (R13199, EC 5.3.1.9). Catalysed by glucose-6-phosphate isomerase: YE105_C3588.
10. alpha-D-Glucose 6-phosphate <=> beta-D-Glucose 6-phosphate (R02739, EC 5.1.3.15, 5.3.1.9). Catalysed by glucose-6-phosphate 1-epimerase: YE105_C2305; glucose-6-phosphate isomerase: YE105_C3588.

## Reaction sequence 2
1. D-Galacturonate <=> D-Tagaturonate (R01983, EC 5.3.1.12). Catalysed by glucuronate isomerase: YE105_C3408.
2. D-Tagaturonate <=> D-Altronate. D-Altronate + NAD+ <=> D-Tagaturonate + NADH + H+ (R02555, EC 1.1.1.58). Catalysed by tagaturonate reductase: YE105_C3407.
3. D-Altronate <=> 2-Dehydro-3-deoxy-D-gluconate. D-Altronate <=> 2-Dehydro-3-deoxy-D-gluconate + H2O (R01540, EC 4.2.1.7). Catalysed by altronate hydrolase: YE105_C3406.
4. 2-Dehydro-3-deoxy-D-gluconate <=> 2-Dehydro-3-deoxy-6-phospho-D-gluconate. ATP + 2-Dehydro-3-deoxy-D-gluconate <=> ADP + 2-Dehydro-3-deoxy-6-phospho-D-gluconate (R01541, EC 2.7.1.45). Catalysed by 2-dehydro-3-deoxygluconokinase: YE105_C3783.
5. 2-Dehydro-3-deoxy-6-phospho-D-gluconate <=> Pyruvate + D-Glyceraldehyde 3-phosphate. 2-Dehydro-3-deoxy-6-phospho-D-gluconate <=> D-Glyceraldehyde 3-phosphate + Pyruvate (R05605, EC 4.1.2.14). Catalysed by 2-dehydro-3-deoxyphosphogluconate aldolase / (4S)-4-hydroxy-2-oxoglutarate aldolase: YE105_C1909.

## Reaction sequence 3
1. Sulfate <=> Adenylyl sulfate. ATP + Sulfate <=> Diphosphate + Adenylyl sulfate (R00529, EC 2.7.7.4). Catalysed by sulfate adenylyltransferase subunit 1: YE105_C0745; sulfate adenylyltransferase subunit 2: YE105_C0746.
2. Adenylyl sulfate <=> 3'-Phosphoadenylyl sulfate. ATP + Adenylyl sulfate <=> ADP + 3'-Phosphoadenylyl sulfate (R00509, EC 2.7.1.25). Catalysed by adenylylsulfate kinase: YE105_C0744.
3. 3'-Phosphoadenylyl sulfate <=> Sulfite. Thioredoxin + 3'-Phosphoadenylyl sulfate <=> Thioredoxin disulfide + Sulfite + Adenosine 3',5'-bisphosphate (R02021, EC 1.8.4.8). Catalysed by phosphoadenosine phosphosulfate reductase: YE105_C0751.
4. Sulfite <=> Hydrogen sulfide. Hydrogen sulfide + 3 NADP+ + 3 H2O <=> Sulfite + 3 NADPH + 3 H+ (R00858, EC 1.8.1.2). Catalysed by sulfite reductase (NADPH) flavoprotein alpha-component: YE105_C0753; sulfite reductase (NADPH) hemoprotein beta-component: YE105_C0752.

## Reaction sequence 4
1. Nitrate => Nitrite. Nitrite + Acceptor + H2O <=> Nitrate + Reduced acceptor (R00798, EC 1.7.99.-). Catalysed by nitrate reductase (cytochrome): YE105_C2933; nitrate reductase (cytochrome), electron transfer subunit: YE105_C2932. Alternatively: 2 Ferrocytochrome + Nitrate <=> 2 Ferricytochrome + Nitrite + H2O (R03071, EC 1.9.6.1). Catalysed by nitrate reductase (cytochrome): YE105_C2933.
2. Nitrite <=> Ammonia. Ammonia + 3 NAD+ + 2 H2O <=> Nitrite + 3 NADH + 3 H+ (R00787, EC 1.7.1.15). Catalysed by nitrite reductase (NADH) large subunit: YE105_C3680; nitrite reductase (NADH) small subunit: YE105_C3681. Alternatively: Ammonia + 2 H2O + 6 Ferricytochrome c <=> Nitrite + 6 Ferrocytochrome c + 6 H+ (R05712, EC 1.7.2.2). Catalysed by nitrite reductase (cytochrome c-552): YE105_C2529.

## Reaction sequence 5
1. Acetyl-CoA <=> Acetyl phosphate. Acetyl-CoA + Orthophosphate <=> CoA + Acetyl phosphate (R00230, EC 2.3.1.8). Catalysed by phosphate acetyltransferase: YE105_C2776.
2. Acetyl phosphate <=> Acetate. ATP + Acetate <=> ADP + Acetyl phosphate (R00315, EC 2.7.2.1). Catalysed by acetate kinase: YE105_C2775.

## Reaction sequence 6
1. Phosphoenolpyruvate + CO2 <=> Oxaloacetate. Orthophosphate + Oxaloacetate <=> H2O + Phosphoenolpyruvate + CO2 (R00345, EC 4.1.1.31). Catalysed by phosphoenolpyruvate carboxylase: YE105_C0116.
2. Oxaloacetate <=> (S)-Malate. (S)-Malate + NAD+ <=> Oxaloacetate + NADH + H+ (R00342, EC 1.1.1.37). Catalysed by malate dehydrogenase: YE105_C0435.

## Reaction sequence 7 (genes listed for only part of it)
1. CO2 + D-Ribulose 1,5-bisphosphate <=> 3-Phospho-D-glycerate. Reaction R00024. No gene is listed for this step.
2. 3-Phospho-D-glycerate <=> 3-Phospho-D-glyceroyl phosphate. ATP + 3-Phospho-D-glycerate <=> ADP + 3-Phospho-D-glyceroyl phosphate (R01512, EC 2.7.2.3). Catalysed by phosphoglycerate kinase: YE105_C3172.
3. 3-Phospho-D-glyceroyl phosphate <=> D-Glyceraldehyde 3-phosphate. D-Glyceraldehyde 3-phosphate + Orthophosphate + NAD+ <=> 3-Phospho-D-glyceroyl phosphate + NADH + H+ (R01061, EC 1.2.1.12). Catalysed by glyceraldehyde 3-phosphate dehydrogenase (phosphorylating): YE105_C2304.
4. D-Glyceraldehyde 3-phosphate <=> Glycerone phosphate (R01015, EC 5.3.1.1). Catalysed by triosephosphate isomerase (TIM): YE105_C0093.
5. D-Glyceraldehyde 3-phosphate + Glycerone phosphate <=> D-Fructose 1,6-bisphosphate. D-Fructose 1,6-bisphosphate <=> Glycerone phosphate + D-Glyceraldehyde 3-phosphate (R01068, EC 4.1.2.13). Catalysed by fructose-bisphosphate aldolase, class II: YE105_C3171.
6. D-Fructose 1,6-bisphosphate <=> D-Fructose 6-phosphate. D-Fructose 1,6-bisphosphate + H2O <=> D-Fructose 6-phosphate + Orthophosphate (R00762, EC 3.1.3.11). Catalysed by fructose-1,6-bisphosphatase II: YE105_C0100; fructose-1,6-bisphosphatase I: YE105_C0431.
7. D-Fructose 6-phosphate + D-Glyceraldehyde 3-phosphate <=> D-Erythrose 4-phosphate + D-Xylulose 5-phosphate. Reaction R01067 (YE105_C3174), as in step 8 of reaction sequence 1.
8. D-Erythrose 4-phosphate + Glycerone phosphate <=> Sedoheptulose 1,7-bisphosphate. Sedoheptulose 1,7-bisphosphate <=> Glycerone phosphate + D-Erythrose 4-phosphate (R01829, EC 4.1.2.13). Catalysed by fructose-bisphosphate aldolase, class II: YE105_C3171.
9. From the product of step 7: D-Erythrose 4-phosphate + D-Fructose 6-phosphate <=> Sedoheptulose 7-phosphate + D-Glyceraldehyde 3-phosphate. Reaction R08575 (YE105_C0611), as in step 7 of reaction sequence 1.
10. From the product of step 8: Sedoheptulose 1,7-bisphosphate <=> Sedoheptulose 7-phosphate. Reaction R01845. No gene is listed for this step.
11. Sedoheptulose 7-phosphate + D-Glyceraldehyde 3-phosphate <=> D-Ribose 5-phosphate + D-Xylulose 5-phosphate. Reaction R01641 (YE105_C3174), as in step 6 of reaction sequence 1.
12. D-Ribose 5-phosphate <=> D-Ribulose 5-phosphate. Reaction R01056 (YE105_C0764), as in step 5 of reaction sequence 1.
13. From the product of step 11: D-Xylulose 5-phosphate <=> D-Ribulose 5-phosphate. Reaction R01529 (YE105_C3686), as in step 4 of reaction sequence 1.
14. D-Ribulose 5-phosphate <=> D-Ribulose 1,5-bisphosphate. Reaction R01523. No gene is listed for this step.

## Reaction sequence 8 (genes listed for only part of it)
1. Acetyl-CoA <=> Pyruvate. 2 Reduced ferredoxin + Acetyl-CoA + CO2 + 2 H+ <=> 2 Oxidized ferredoxin + Pyruvate + CoA (R01196, EC 1.2.7.1). Catalysed by pyruvate-ferredoxin/flavodoxin oxidoreductase: YE105_C2086. Alternatively: Pyruvate + CoA + Oxidized flavodoxin <=> Acetyl-CoA + CO2 + Reduced flavodoxin (R10866, EC 1.2.8.1). Catalysed by pyruvate-ferredoxin/flavodoxin oxidoreductase: YE105_C2086.
2. Pyruvate <=> Phosphoenolpyruvate. Reaction R00199 or R00206. No gene is listed for this step.
3. Phosphoenolpyruvate <=> Oxaloacetate. Reaction R00345 (YE105_C0116), as in step 1 of reaction sequence 6.
4. Oxaloacetate <=> (S)-Malate. Reaction R00342 (YE105_C0435), as in step 2 of reaction sequence 6.
5. (S)-Malate <=> Fumarate. (S)-Malate <=> Fumarate + H2O (R01082, EC 4.2.1.2). Catalysed by fumarate hydratase, class I: YE105_C0689, YE105_C3756; fumarate hydratase, class II: YE105_C2192.
6. Fumarate <=> Succinate. Quinone + Succinate <=> Hydroquinone + Fumarate (R02164, EC 1.3.5.1). Catalysed by succinate dehydrogenase flavoprotein subunit: YE105_C1294; succinate dehydrogenase iron-sulfur subunit: YE105_C1295; succinate dehydrogenase cytochrome b subunit: YE105_C1292; succinate dehydrogenase membrane anchor subunit: YE105_C1293; succinate dehydrogenase flavoprotein subunit: YE105_C0386; succinate dehydrogenase iron-sulfur subunit: YE105_C0385; succinate dehydrogenase subunit C: YE105_C0384; succinate dehydrogenase subunit D: YE105_C0383.
7. Succinate <=> Succinyl-CoA. ATP + Succinate + CoA <=> ADP + Orthophosphate + Succinyl-CoA (R00405, EC 6.2.1.5). Catalysed by succinyl-CoA synthetase alpha subunit: YE105_C1299; succinyl-CoA synthetase beta subunit: YE105_C1298.
8. Succinyl-CoA <=> 2-Oxoglutarate. Reaction R01197. No gene is listed for this step.
9. 2-Oxoglutarate <=> Isocitrate. Isocitrate + NADP+ <=> 2-Oxoglutarate + CO2 + NADPH + H+ (R00267, EC 1.1.1.42). Catalysed by isocitrate dehydrogenase: YE105_C2445.
10. Isocitrate <=> cis-Aconitate. Isocitrate <=> cis-Aconitate + H2O (R01900, EC 4.2.1.3). Catalysed by aconitate hydratase: YE105_C2243; aconitate hydratase 2 / 2-methylisocitrate dehydratase: YE105_C0819.
11. cis-Aconitate <=> Citrate. Citrate <=> cis-Aconitate + H2O (R01325, EC 4.2.1.3). Catalysed by aconitate hydratase: YE105_C2243; aconitate hydratase 2 / 2-methylisocitrate dehydratase: YE105_C0819.
12. Citrate <=> (3S)-Citryl-CoA. Reaction R01322. No gene is listed for this step.
13. (3S)-Citryl-CoA <=> Oxaloacetate + Acetyl-CoA. Reaction R00354. No gene is listed for this step.

## Further reactions
* Acetyl-CoA <=> Malonyl-CoA. ATP + Acetyl-CoA + HCO3- <=> ADP + Orthophosphate + Malonyl-CoA (R00742, EC 6.4.1.2). Catalysed by acetyl-CoA carboxylase, biotin carboxylase subunit: YE105_C3534; acetyl-CoA carboxylase carboxyl transferase subunit alpha: YE105_C0986; acetyl-CoA carboxylase carboxyl transferase subunit beta: YE105_C2795; acetyl-CoA carboxylase biotin carboxyl carrier protein: YE105_C3533.
* 3-Hydroxypropionyl-CoA <=> Propenoyl-CoA. 3-Hydroxypropionyl-CoA <=> Propenoyl-CoA + H2O (R03045, EC 4.2.1.17). Catalysed by 3-hydroxyacyl-CoA dehydrogenase / enoyl-CoA hydratase / 3-hydroxybutyryl-CoA epimerase: YE105_C2829; 3-hydroxyacyl-CoA dehydrogenase / enoyl-CoA hydratase / 3-hydroxybutyryl-CoA epimerase / enoyl-CoA isomerase: YE105_C0269.
* Propenoyl-CoA <=> Propanoyl-CoA. Propanoyl-CoA + NADP+ <=> Propenoyl-CoA + NADPH + H+ (R00919, EC 1.3.1.-). Catalysed by acrylyl-CoA reductase (NADPH): YE105_C3529.
* (R)-Methylmalonyl-CoA <=> Succinyl-CoA (R00833, EC 5.4.99.2). Catalysed by methylmalonyl-CoA mutase: YE105_C1976.
* Crotonoyl-CoA <=> (S)-3-Hydroxybutanoyl-CoA. (S)-3-Hydroxybutanoyl-CoA <=> Crotonoyl-CoA + H2O (R03026, EC 4.2.1.17). Catalysed by 3-hydroxyacyl-CoA dehydrogenase / enoyl-CoA hydratase / 3-hydroxybutyryl-CoA epimerase: YE105_C2829; 3-hydroxyacyl-CoA dehydrogenase / enoyl-CoA hydratase / 3-hydroxybutyryl-CoA epimerase / enoyl-CoA isomerase: YE105_C0269.
* (S)-3-Hydroxybutanoyl-CoA <=> Acetoacetyl-CoA. (S)-3-Hydroxybutanoyl-CoA + NAD+ <=> Acetoacetyl-CoA + NADH + H+ (R01975, EC 1.1.1.35). Catalysed by 3-hydroxyacyl-CoA dehydrogenase / enoyl-CoA hydratase / 3-hydroxybutyryl-CoA epimerase: YE105_C2829; 3-hydroxyacyl-CoA dehydrogenase / enoyl-CoA hydratase / 3-hydroxybutyryl-CoA epimerase / enoyl-CoA isomerase: YE105_C0269.
* Acetoacetyl-CoA <=> Acetyl-CoA. 2 Acetyl-CoA <=> CoA + Acetoacetyl-CoA (R00238, EC 2.3.1.16). Catalysed by acetyl-CoA acyltransferase: YE105_C0268, YE105_C2830.
* 2-Hydroxymuconate <=> gamma-Oxalocrotonate (R03966, EC 5.3.2.6). Catalysed by 4-oxalocrotonate tautomerase: YE105_C3782.
* Acetaldehyde <=> Acetyl-CoA. Acetaldehyde + CoA + NAD+ <=> Acetyl-CoA + NADH + H+ (R00228, EC 1.2.1.10). Catalysed by acetaldehyde dehydrogenase / alcohol dehydrogenase: YE105_C2281.
* 2-Hydroxy-5-methyl-cis,cis-muconate <=> 2-Oxo-5-methyl-cis-muconate (R05389, EC 5.3.2.6). Catalysed by 4-oxalocrotonate tautomerase: YE105_C3782.
* Oxaloacetate + Acetyl-CoA <=> Citrate. Citrate + CoA <=> Acetyl-CoA + H2O + Oxaloacetate (R00351, EC 2.3.3.1). Catalysed by citrate synthase: YE105_C1291.
* Isocitrate <=> Oxalosuccinate. Isocitrate + NADP+ <=> Oxalosuccinate + NADPH + H+ (R01899, EC 1.1.1.42). Catalysed by isocitrate dehydrogenase: YE105_C2445.
* Oxalosuccinate <=> 2-Oxoglutarate. Oxalosuccinate <=> 2-Oxoglutarate + CO2 (R00268, EC 1.1.1.42). Catalysed by isocitrate dehydrogenase: YE105_C2445.
* 2-Oxoglutarate <=> L-Glutamate. L-Glutamate + NADP+ + H2O <=> 2-Oxoglutarate + Ammonia + NADPH + H+ (R00248, EC 1.4.1.13, 1.4.1.4). Catalysed by glutamate dehydrogenase (NADP+): YE105_C3771; glutamate synthase (NADPH) large chain: YE105_C3441; glutamate synthase (NADPH) small chain: YE105_C3442.
* L-Glutamate <=> L-threo-3-Methylaspartate. L-threo-3-Methylaspartate <=> L-Glutamate (R00262, EC 5.4.99.1). Catalysed by methylaspartate mutase sigma subunit: YE105_C3760; methylaspartate mutase epsilon subunit: YE105_C3762.
* L-threo-3-Methylaspartate <=> Mesaconate. L-threo-3-Methylaspartate <=> Mesaconate + Ammonia (R03696, EC 4.3.1.2). Catalysed by methylaspartate ammonia-lyase: YE105_C3763.
* 5-Oxopentanoate <=> Glutarate. 5-Oxopentanoate + NAD+ + H2O <=> Glutarate + NADH + H+ (R02401, EC 1.2.1.20). Catalysed by succinate-semialdehyde dehydrogenase / glutarate-semialdehyde dehydrogenase: YE105_C3503.
* L-Lysine <=> D-Lysine (R00460, EC 5.1.1.10). Catalysed by amino-acid racemase: YE105_C2817.
* 2-Oxoadipate <=> (R)-2-Hydroxyglutarate. 2-Oxoadipate + Oxygen <=> (R)-2-Hydroxyglutarate + CO2 (R13011, EC 1.13.11.93). Catalysed by 2-oxoadipate dioxygenase/decarboxylase: YE105_C2579.
* (R)-2-Hydroxyglutarate <=> 2-Oxoglutarate (R13036, EC 1.1.-.-). Catalysed by (R)-2-hydroxyglutarate dehydrogenase: YE105_C2019.
* Glycine <=> L-Serine. 5,10-Methylenetetrahydrofolate + Glycine + H2O <=> Tetrahydrofolate + L-Serine (R00945, EC 2.1.2.1). Catalysed by glycine hydroxymethyltransferase: YE105_C3043.
* Hydroxypyruvate <=> D-Glycerate. D-Glycerate + NAD+ <=> Hydroxypyruvate + NADH + H+ (R01388, EC 1.1.1.81). Catalysed by glyoxylate/hydroxypyruvate/2-ketogluconate reductase: YE105_C3887; glyoxylate/hydroxypyruvate reductase: YE105_C1837.
* D-Glycerate <=> 2-Phospho-D-glycerate. D-Glycerate + ATP <=> 2-Phospho-D-glycerate + ADP (R08572, EC 2.7.1.165). Catalysed by glycerate 2-kinase: YE105_C0369.
* 2-Phospho-D-glycerate <=> Phosphoenolpyruvate. 2-Phospho-D-glycerate <=> Phosphoenolpyruvate + H2O (R00658, EC 4.2.1.11). Catalysed by enolase 1/2/3: YE105_C0862.
* 5-Carboxy-2-pentenoyl-CoA <=> (3S)-3-Hydroxyadipyl-CoA. 5-Carboxy-2-pentenoyl-CoA + H2O <=> (3S)-3-Hydroxyadipyl-CoA (R06942, EC 4.2.1.17). Catalysed by 3-hydroxyacyl-CoA dehydrogenase / enoyl-CoA hydratase / 3-hydroxybutyryl-CoA epimerase: YE105_C2829; 3-hydroxyacyl-CoA dehydrogenase / enoyl-CoA hydratase / 3-hydroxybutyryl-CoA epimerase / enoyl-CoA isomerase: YE105_C0269.
* (3S)-3-Hydroxyadipyl-CoA <=> 3-Oxoadipyl-CoA. (3S)-3-Hydroxyadipyl-CoA + NAD+ <=> 3-Oxoadipyl-CoA + NADH + H+ (R06941, EC 1.1.1.35). Catalysed by 3-hydroxyacyl-CoA dehydrogenase / enoyl-CoA hydratase / 3-hydroxybutyryl-CoA epimerase: YE105_C2829; 3-hydroxyacyl-CoA dehydrogenase / enoyl-CoA hydratase / 3-hydroxybutyryl-CoA epimerase / enoyl-CoA isomerase: YE105_C0269.
* 3-Oxoadipyl-CoA <=> Succinyl-CoA. Succinyl-CoA + Acetyl-CoA <=> CoA + 3-Oxoadipyl-CoA (R00829, EC 2.3.1.16). Catalysed by acetyl-CoA acyltransferase: YE105_C0268, YE105_C2830.
* Acetate <=> Acetyl-CoA. ATP + Acetate + CoA <=> AMP + Diphosphate + Acetyl-CoA (R00235, EC 6.2.1.1). Catalysed by acetyl-CoA synthetase: YE105_C0307.
* CO2 <=> Formate. CO2 + Hydrogen <=> Formate (R12754, EC 1.17.98.5). Catalysed by formate dehydrogenase (hydrogenase) / hydrogen-dependent carbon dioxide reductase: YE105_C1469.
* Formate + Tetrahydrofolate <=> 10-Formyltetrahydrofolate. Tetrahydrofolate + Formate + ATP <=> ADP + Orthophosphate + 10-Formyltetrahydrofolate (R00943, EC 6.3.4.3). Catalysed by formate--tetrahydrofolate ligase: YE105_C2211.
* 10-Formyltetrahydrofolate <=> 5,10-Methenyltetrahydrofolate. 5,10-Methenyltetrahydrofolate + H2O <=> 10-Formyltetrahydrofolate + H+ (R01655, EC 3.5.4.9). Catalysed by methylenetetrahydrofolate dehydrogenase (NADP+) / methenyltetrahydrofolate cyclohydrolase: YE105_C1205.
* 5,10-Methenyltetrahydrofolate <=> 5,10-Methylenetetrahydrofolate. 5,10-Methylenetetrahydrofolate + NADP+ <=> 5,10-Methenyltetrahydrofolate + NADPH (R01220, EC 1.5.1.5). Catalysed by methylenetetrahydrofolate dehydrogenase (NADP+) / methenyltetrahydrofolate cyclohydrolase: YE105_C1205.
* 5,10-Methylenetetrahydrofolate <=> 5-Methyltetrahydrofolate. 5-Methyltetrahydrofolate + NAD+ <=> 5,10-Methylenetetrahydrofolate + NADH + H+ (R07168, EC 1.5.1.54). Catalysed by methylenetetrahydrofolate reductase (NADH): YE105_C0115.
* L-Lysine <=> Cadaverine. L-Lysine <=> Cadaverine + CO2 (R00462, EC 4.1.1.18). Catalysed by lysine decarboxylase: YE105_C0987.
* (2R)-3-Sulfolactate <=> 3-Sulfopyruvate. (2R)-3-Sulfolactate + NAD+ <=> 3-Sulfopyruvate + NADH + H+ (R07136, EC 1.1.1.37). Catalysed by malate dehydrogenase: YE105_C0435.
* L-Aspartate <=> 4-Phospho-L-aspartate. ATP + L-Aspartate <=> ADP + 4-Phospho-L-aspartate (R00480, EC 2.7.2.4). Catalysed by aspartate kinase: YE105_C3589; bifunctional aspartokinase / homoserine dehydrogenase 1: YE105_C0607; bifunctional aspartokinase / homoserine dehydrogenase 2: YE105_C0114.
* 4-Phospho-L-aspartate <=> L-Aspartate 4-semialdehyde. L-Aspartate 4-semialdehyde + Orthophosphate + NADP+ <=> 4-Phospho-L-aspartate + NADPH + H+ (R02291, EC 1.2.1.11). Catalysed by aspartate-semialdehyde dehydrogenase: YE105_C3737.
* Ascorbate <=> L-Ascorbate 6-phosphate. Protein N(pi)-phospho-L-histidine + Ascorbate <=> Protein histidine + L-Ascorbate 6-phosphate (R07671, EC 2.7.1.194). Catalysed by ascorbate PTS system EIIA or EIIAB component: YE105_C2778; ascorbate PTS system EIIB component: YE105_C2779; ascorbate PTS system EIIC component: YE105_C2780.
* L-Ribulose 5-phosphate <=> D-Xylulose 5-phosphate (R05850, EC 5.1.3.4). Catalysed by L-ribulose-5-phosphate 4-epimerase: YE105_C2231.
* 3-Oxopropanoate <=> Acetyl-CoA. 3-Oxopropanoate + CoA + NAD+ <=> Acetyl-CoA + CO2 + NADH + H+ (R00705, EC 1.2.1.18, 1.2.1.27). Catalysed by malonate-semialdehyde dehydrogenase (acetylating) / methylmalonate-semialdehyde dehydrogenase: YE105_C3750.
* 3-Oxopropanoate <=> Acetyl-CoA. 3-Oxopropanoate + CoA + NADP+ <=> Acetyl-CoA + CO2 + NADPH + H+ (R00706, EC 1.2.1.18). Catalysed by malonate-semialdehyde dehydrogenase (acetylating) / methylmalonate-semialdehyde dehydrogenase: YE105_C3750.
* D-Fructose 6-phosphate <=> D-Fructose 1,6-bisphosphate. ATP + D-Fructose 6-phosphate <=> ADP + D-Fructose 1,6-bisphosphate (R00756, EC 2.7.1.11). Catalysed by 6-phosphofructokinase 1: YE105_C0090.
* 6-Phospho-D-gluconate <=> 2-Dehydro-3-deoxy-6-phospho-D-gluconate. 6-Phospho-D-gluconate <=> 2-Dehydro-3-deoxy-6-phospho-D-gluconate + H2O (R02036, EC 4.2.1.12). Catalysed by phosphogluconate dehydratase: YE105_C2745.
* Oxaloacetate <=> Phosphoenolpyruvate. ATP + Oxaloacetate <=> ADP + Phosphoenolpyruvate + CO2 (R00341, EC 4.1.1.49). Catalysed by phosphoenolpyruvate carboxykinase (ATP): YE105_C3702.
* (S)-Malate <=> Pyruvate + CO2. (S)-Malate + NADP+ <=> Pyruvate + CO2 + NADPH + H+ (R00216, EC 1.1.1.40). Catalysed by malate dehydrogenase (oxaloacetate-decarboxylating)(NADP+): YE105_C2929.
* (Z)-But-2-ene-1,2,3-tricarboxylate <=> (2S,3R)-3-Hydroxybutane-1,2,3-tricarboxylate. (2S,3R)-3-Hydroxybutane-1,2,3-tricarboxylate <=> (Z)-But-2-ene-1,2,3-tricarboxylate + H2O (R04425, EC 4.2.1.99). Catalysed by aconitate hydratase 2 / 2-methylisocitrate dehydratase: YE105_C0819.
* Glycolate <=> Glyoxylate. Glycolate + NADP+ <=> Glyoxylate + NADPH + H+ (R00465, EC 1.1.1.79). Catalysed by glyoxylate/hydroxypyruvate/2-ketogluconate reductase: YE105_C3887; glyoxylate/hydroxypyruvate reductase: YE105_C1837.
* (S)-Malate <=> Glyoxylate. (S)-Malate + CoA <=> Acetyl-CoA + H2O + Glyoxylate (R00472, EC 2.3.3.9). Catalysed by malate synthase: YE105_C3597.
* Pyruvate <=> Phosphoenolpyruvate. ATP + Pyruvate <=> ADP + Phosphoenolpyruvate (R00200, EC 2.7.1.40). Catalysed by pyruvate kinase: YE105_C1906, YE105_C2028.
* Pyruvate <=> Acetyl-CoA. Pyruvate + CoA + NAD+ <=> Acetyl-CoA + CO2 + NADH + H+ (R00209, EC 1.2.1.104). Catalysed by pyruvate dehydrogenase E1 component: YE105_C0813; dihydrolipoyl dehydrogenase: YE105_C0130, YE105_C0815; pyruvate dehydrogenase E2 component (dihydrolipoyllysine-residue acetyltransferase): YE105_C0814.
* Pyruvate <=> Acetyl-CoA. Acetyl-CoA + Formate <=> CoA + Pyruvate (R00212, EC 2.3.1.54). Catalysed by formate C-acetyltransferase: YE105_C0367, YE105_C2592.
* Succinate semialdehyde <=> Succinate. Succinate semialdehyde + NAD+ + H2O <=> Succinate + NADH + H+ (R00713, EC 1.2.1.16). Catalysed by succinate-semialdehyde dehydrogenase / glutarate-semialdehyde dehydrogenase: YE105_C3503.
* Succinate semialdehyde <=> Succinate. Succinate semialdehyde + NADP+ + H2O <=> Succinate + NADPH + H+ (R00714, EC 1.2.1.16, 1.2.1.79). Catalysed by succinate-semialdehyde dehydrogenase / glutarate-semialdehyde dehydrogenase: YE105_C3503.
* L-Glutamate <=> L-Glutamine. 2 L-Glutamate + NADP+ <=> L-Glutamine + 2-Oxoglutarate + NADPH + H+ (R00114, EC 1.4.1.13). Catalysed by glutamate synthase (NADPH) large chain: YE105_C3441; glutamate synthase (NADPH) small chain: YE105_C3442.
* 2-Oxoglutarate <=> Succinyl-CoA. 2-Oxoglutarate + CoA + NAD+ <=> Succinyl-CoA + CO2 + NADH + H+ (R08549, EC 1.2.1.105). Catalysed by 2-oxoglutarate dehydrogenase E1 component: YE105_C1296; dihydrolipoyl dehydrogenase: YE105_C0130, YE105_C0815; 2-oxoglutarate dehydrogenase E2 component (dihydrolipoamide succinyltransferase): YE105_C1297.
* L-Glutamate <=> 4-Aminobutanoate. L-Glutamate <=> 4-Aminobutanoate + CO2 (R00261, EC 4.1.1.15). Catalysed by glutamate decarboxylase: YE105_C3391.
* L-Glutamate <=> L-Glutamyl-tRNA(Glu). tRNA(Glu) + L-Glutamate + ATP <=> L-Glutamyl-tRNA(Glu) + Diphosphate + AMP (R05578, EC 6.1.1.17). Catalysed by glutamyl-tRNA synthetase: YE105_C2895.
* L-Glutamyl-tRNA(Glu) <=> (S)-4-Amino-5-oxopentanoate. L-Glutamyl-tRNA(Glu) + NADPH + H+ <=> (S)-4-Amino-5-oxopentanoate + tRNA(Glu) + NADP+ (R04109, EC 1.2.1.70). Catalysed by glutamyl-tRNA reductase: YE105_C1828.
* (S)-4-Amino-5-oxopentanoate <=> 5-Aminolevulinate. 5-Aminolevulinate <=> (S)-4-Amino-5-oxopentanoate (R02272, EC 5.4.3.8). Catalysed by glutamate-1-semialdehyde 2,1-aminomutase: YE105_C0849.
* 5-Aminolevulinate <=> Porphobilinogen. 2 5-Aminolevulinate <=> Porphobilinogen + 2 H2O (R00036, EC 4.2.1.24). Catalysed by porphobilinogen synthase: YE105_C0264.
* Porphobilinogen <=> Hydroxymethylbilane. 4 Porphobilinogen + H2O <=> Hydroxymethylbilane + 4 Ammonia (R00084, EC 2.5.1.61). Catalysed by hydroxymethylbilane synthase: YE105_C0188.

Name of this pathway: Microbial metabolism in diverse environments - Yersinia enterocolitica subsp. palearctica 105.5R(r) (serotype:O:9)
KEGG pathway yep01120
Class: Pathway map
